AGORA2 Streptococcus agalactiae MRI Z1 202: Vitamin B6 metabolism
Organism: Streptococcus agalactiae MRI Z1 202
7 reactions and 7 genes.

reaction | equation | compartment | EC | gene rule | PMID
PERD: Erythronate 4-phosphate (4per) dehydrogenase | 4-Phospho-D-erythronate + NAD+ <=> H+ + NADH + 2-Oxo-3-hydroxy-4-phosphobutanoate | cytosol | 1.1.1.290 | 1154839.3.1836_4.peg | -
OHPBAT: O-Phospho-4-hydroxy-L-threonine:2-oxoglutarate aminotransferase | L-glutamate + 2-Oxo-3-hydroxy-4-phosphobutanoate <=> 2-Oxoglutarate + O-Phospho-4-hydroxy-L-threonine | cytosol | 2.6.1.52 | 1154839.3.1834.peg | -
4HTHRS: 4-Hydroxy-L-threonine synthase | H2O + O-Phospho-4-hydroxy-L-threonine => 4-Hydroxy-L-threonine + phosphate | cytosol | 4.2.3.1 | WP_001029130.1 or SAG0115_RS0105225 | -
PLPS: Pyridoxine biosynthesis glutamine amidotransferase | Glyceraldehyde 3-phosphate + L-glutamine + D-ribulose 5-phosphate(2-) => L-glutamate + 3 H2O + H+ + phosphate + Pyridoxal 5-phosphate | cytosol | 2.4.2.- | - | -
PYDAMK: Pyridoxamine Kinase | ATP + Pyridoxamine => ADP + H+ + Pyridoxamine 5-phosphate | cytosol | 2.7.1.35 | SAG0115_RS0104195 or WP_001220331.1 | -
PYDXK: Pyridoxal Kinase | ATP + Pyridoxal => ADP + H+ + Pyridoxal 5-phosphate | cytosol | 2.7.1.35 | 1154839.3.1196_12.peg | -
PYDXNK: Pyridoxine Kinase | ATP + Pyridoxine => ADP + H+ + Pyridoxine 5-phosphate | cytosol | 2.7.1.35 | WP_001220331.1 or SAG0115_RS0104195 | -

Genes: WP_001029130.1, SAG0115_RS0105225, 1154839.3.1834.peg, 1154839.3.1836_4.peg, SAG0115_RS0104195, WP_001220331.1, 1154839.3.1196_12.peg